Cardiolipin Biosynthesis CL(18:0/18:4(6Z,9Z,12Z,15Z)/18:1(9Z)/18:2(9Z,12Z)) (SMP0212855)

Organism: Homo sapiens
Category: Metabolite Pathway / Metabolic

Description:
Cardiolipin (CL) is an important component of the inner mitochondrial membrane where it constitutes about 20% of the total lipid composition. It is essential for the optimal function of numerous enzymes that are involved in mitochondrial energy metabolism (Wikipedia). Cardiolipin biosynthesis occurs mainly in the mitochondria, but there also exists an alternative synthesis route for CDP-diacylglycerol that takes place in the endoplasmic reticulum. This second route may supplement this pathway. All membrane-localized enzymes are coloured dark green in the image. First, dihydroxyacetone phosphate (or glycerone phosphate) from glycolysis is used by the cytosolic enzyme glycerol-3-phosphate dehydrogenase [NAD(+)] to synthesize sn-glycerol 3-phosphate. Second, the mitochondrial outer membrane enzyme glycerol-3-phosphate acyltransferase esterifies an acyl-group to the sn-1 position of sn-glycerol 3-phosphate to form 1-acyl-sn-glycerol 3-phosphate (lysophosphatidic acid or LPA). Third, the enzyme 1-acyl-sn-glycerol-3-phosphate acyltransferase converts LPA into phosphatidic acid (PA or 1,2-diacyl-sn-glycerol 3-phosphate) by esterifying an acyl-group to the sn-2 position of the glycerol backbone. PA is then transferred to the inner mitochondrial membrane to continue cardiolipin synthesis. Fourth, magnesium-dependent phosphatidate cytidylyltransferase catalyzes the conversion of PA into CDP-diacylglycerol. Fifth, CDP-diacylglycerol--glycerol-3-phosphate 3-phosphatidyltransferase synthesizes phosphatidylglycerophosphate (PGP). Sixth, phosphatidylglycerophosphatase and protein-tyrosine phosphatase dephosphorylates PGP to form phosphatidylglycerol (PG). Last, cardiolipin synthase catalyzes the synthesis of cardiolipin by transferring a phosphatidyl group from a second CDP-diacylglycerol to PG. It requires a divalent metal cation cofactor.

Reactions among these elements:
1. Dihydroxyacetone phosphate + NADH => Glycerol 3-phosphate + NAD; catalyst: Glycerol-3-phosphate dehydrogenase [NAD(+)], cytoplasmic (GPD1)
2. LysoPA(18:0/0:0) + Stearidonoyl-CoA => Coenzyme A + PA(18:0/18:4(6Z,9Z,12Z,15Z)); catalyst: 1-Acyl-sn-glycerol-3-phosphate acyltransferase epsilon

Proteins:
Glycerol-3-phosphate dehydrogenase [NAD(+)], cytoplasmic (GPD1, P21695); 1-Acyl-sn-glycerol-3-phosphate acyltransferase epsilon (AGPAT5, Q9NUQ2); Phosphatidate cytidylyltransferase 2 (CDS2, O95674); CDP-diacylglycerol--glycerol-3-phosphate 3-phosphatidyltransferase, mitochondrial (PGS1, Q32NB8); Phosphatidylglycerophosphatase and protein-tyrosine phosphatase 1 (PTPMT1, Q8WUK0); Cardiolipin synthase (CRLS1, Q9UJA2); Glycerol-3-phosphate acyltransferase

Genes in the diagram:
GPAM

Metabolites:
CDP-DG(18:1(9Z)/18:2(9Z,12Z)); Coenzyme A; Cytidine monophosphate; Cytidine triphosphate; Dihydroxyacetone phosphate; Glycerol 3-phosphate; Heptadecanoyl-CoA; Hydrogen Ion; LysoPA(18:0/0:0); NAD; NADH; PA(18:0/18:4(6Z,9Z,12Z,15Z)); PG(16:0/16:0); Phosphate; Pyrophosphate; Stearidonoyl-CoA; Water

References:
PMID 16678169, PMID 21173190, PMID 22409430, PMID 18238778, PMID 16460752, PMID 24549054, PMID 7772607, PMID 14702039, PMID 17974005